Gut microbiome atlas model msp_0161: Glyoxylate and dicarboxylate metabolism
Organism: [Eubacterium] sp. CAG:248 (metagenomic species pangenome msp_0161)
13 reactions.
The model file names no subsystems; reactions are grouped by the subsystem or pathway that their identifiers have in BiGG, VMH, KEGG or MetaCyc, so a group may be only a fragment of its pathway.

reaction | equation | compartment | EC | gene rule | PMID
rxn00245: (R,R)-Tartrate hydro-lyase | Tartrate → H2O + Oxaloacetate | cytosol | 4.2.1.32, 4.2.1.81 | - | -
rxn00328: 4-Hydroxy-2-oxoglutarate glyoxylate-lyase | 4-Hydroxy-2-oxoglutarate → Pyruvate + Glyoxalate | cytosol | 4.1.3.16, 4.1.1.3, 4.1.2.14 | - | -
rxn00512: Glycolate:NAD+ oxidoreductase | NADH + Glyoxalate + H+ → NAD + Glycolate | cytosol | 1.1.1.26, 1.1.1.29 | - | -
rxn00333: (S)-2-Hydroxy-acid:oxygen 2-oxidoreductase | O2 + Glycolate → H2O2 + Glyoxalate | cytosol | 1.1.3.15 | - | -
rxn00371: Formate:NAD+ oxidoreductase | NAD + Formate → NADH + CO2 | cytosol | 1.2.1.2 | - | -
rxn00908: glycine synthase | NAD + Glycine + Tetrahydrofolate ⇌ NADH + CO2 + NH3 + 5-10-Methylenetetrahydrofolate | cytosol | 2.1.2.10 | - | -
rxn00980: 2-Phosphoglycolate phosphohydrolase | H2O + 2-Phosphoglycolate → Phosphate + H+ + Glycolate | cytosol | 3.1.3.18 | - | -
rxn01280: (R)-Glycerate:NAD+ oxidoreductase | NADH + H+ + Tartronate semialdehyde → NAD + Glycerate | cytosol | 1.1.1.60 | - | -
rxn01281: (R)-Glycerate:NADP+ oxidoreductase | NADPH + H+ + Tartronate semialdehyde → NADP + Glycerate | cytosol | 1.1.1.60 | - | -
rxn01305: Glycol:NAD+ oxidoreductase | NAD + 1,2-Ethanediol ⇌ NADH + H+ + Glycolaldehyde | cytosol | 1.1.1.77 | - | -
rxn00979: glycolaldehyde:NAD+ oxidoreductase | H2O + NAD + Glycolaldehyde → NADH + 2 H+ + Glycolate | cytosol | 1.2.1.21 | - | -
rxn01453: (R)-3-Hydroxybutanoyl-CoA:NADP+ oxidoreductase | NADPH + H+ + Acetoacetyl-CoA → NADP + (R)-3-Hydroxybutanoyl-CoA | cytosol | 1.1.1.36 | - | -
rxn12822: L-Glutamate:ferredoxin oxidoreductase (transaminating) | 2-Oxoglutarate + L-Glutamine + 2 H+ + 2 Reducedferredoxin → 2 L-Glutamate + 2 Oxidizedferredoxin | cytosol | 1.4.7.1 | - | -